# Cardiolipin Biosynthesis CL(20:5(5Z,8Z,11Z,14Z,17Z)/18:4(6Z,9Z,12Z,15Z)/18:1(9Z)/22:5(4Z,7Z,10Z,13Z,16Z)) (SMP0244513)

Organism: Homo sapiens
Category: Metabolite Pathway / Metabolic

## Summary
Cardiolipin (CL) is an important component of the inner mitochondrial membrane where it constitutes about 20% of the total lipid composition. It is essential for the optimal function of numerous enzymes that are involved in mitochondrial energy metabolism (Wikipedia). Cardiolipin biosynthesis occurs mainly in the mitochondria, but there also exists an alternative synthesis route for CDP-diacylglycerol that takes place in the endoplasmic reticulum. This second route may supplement this pathway. All membrane-localized enzymes are coloured dark green in the image. First, dihydroxyacetone phosphate (or glycerone phosphate) from glycolysis is used by the cytosolic enzyme glycerol-3-phosphate dehydrogenase [NAD(+)] to synthesize sn-glycerol 3-phosphate. Second, the mitochondrial outer membrane enzyme glycerol-3-phosphate acyltransferase esterifies an acyl-group to the sn-1 position of sn-glycerol 3-phosphate to form 1-acyl-sn-glycerol 3-phosphate (lysophosphatidic acid or LPA). Third, the enzyme 1-acyl-sn-glycerol-3-phosphate acyltransferase converts LPA into phosphatidic acid (PA or 1,2-diacyl-sn-glycerol 3-phosphate) by esterifying an acyl-group to the sn-2 position of the glycerol backbone. PA is then transferred to the inner mitochondrial membrane to continue cardiolipin synthesis. Fourth, magnesium-dependent phosphatidate cytidylyltransferase catalyzes the conversion of PA into CDP-diacylglycerol. Fifth, CDP-diacylglycerol--glycerol-3-phosphate 3-phosphatidyltransferase synthesizes phosphatidylglycerophosphate (PGP). Sixth, phosphatidylglycerophosphatase and protein-tyrosine phosphatase dephosphorylates PGP to form phosphatidylglycerol (PG). Last, cardiolipin synthase catalyzes the synthesis of cardiolipin by transferring a phosphatidyl group from a second CDP-diacylglycerol to PG. It requires a divalent metal cation cofactor.

## Reactions among these elements
1. Dihydroxyacetone phosphate + NADH => Glycerol 3-phosphate + NAD; enzyme: Glycerol-3-phosphate dehydrogenase [NAD(+)], cytoplasmic (GPD1)
2. Eicosapentaenoyl-CoA + Glycerol 3-phosphate => Coenzyme A + LysoPA(20:5(5Z,8Z,11Z,14Z,17Z)/0:0); enzyme: Glycerol-3-phosphate acyltransferase (GPAM)

## Proteins
Glycerol-3-phosphate dehydrogenase [NAD(+)], cytoplasmic (GPD1, P21695); 1-Acyl-sn-glycerol-3-phosphate acyltransferase epsilon (AGPAT5, Q9NUQ2); Phosphatidate cytidylyltransferase 2 (CDS2, O95674); CDP-diacylglycerol--glycerol-3-phosphate 3-phosphatidyltransferase, mitochondrial (PGS1, Q32NB8); Phosphatidylglycerophosphatase and protein-tyrosine phosphatase 1 (PTPMT1, Q8WUK0); Cardiolipin synthase (CRLS1, Q9UJA2); Glycerol-3-phosphate acyltransferase

## Genes in the diagram
GPAM

## Metabolites
CDP-DG(18:1(9Z)/22:5(4Z,7Z,10Z,13Z,16Z)); Coenzyme A; Cytidine monophosphate; Cytidine triphosphate; Dihydroxyacetone phosphate; Eicosapentaenoyl-CoA; Glycerol 3-phosphate; Hydrogen Ion; LysoPA(20:5(5Z,8Z,11Z,14Z,17Z)/0:0); NAD; NADH; PA(20:5(5Z,8Z,11Z,14Z,17Z)/18:4(6Z,9Z,12Z,15Z)); PG(16:0/16:0); Phosphate; Pyrophosphate; Stearidonoyl-CoA; Water

## References
PMID 16678169, PMID 21173190, PMID 22409430, PMID 18238778, PMID 24549054, PMID 7772607, PMID 14702039, PMID 17974005